Vitamin E metabolism in Homo sapiens
Subsystem of model_modified (SysBioChalmers/EnzymeConstrained_humanModels), a genome-scale metabolic model of Homo sapiens. It holds 38 reactions and 28 genes.

1. HMR_6426, EC 1.14.13.30
   alpha-tocotrienol + H+ + NADPH + O2 → 13-hydroxy-alpha-tocotrienol + H2O + NADP+  (cytosol)
   Genes: CYP4F11
   Evidence: PMID 11997390, 10191290, 12368403

2. HMR_6428, EC 1.14.13.30
   13-hydroxy-alpha-tocotrienol + NADPH + O2 → 13-carboxy-alpha-tocotrienol + H+ + H2O + NADP+  (cytosol)
   Genes: CYP4F11
   Evidence: PMID 10191290, 11997390, 12368403

3. HMR_6427, EC 1.14.13.30
   alpha-tocotrienol + H+ + NADPH + O2 → 13-hydroxy-alpha-tocotrienol + H2O + NADP+  (endoplasmic reticulum)
   Genes: CYP4F11
   Evidence: PMID 11997390, 10191290, 12368403

4. HMR_6429, EC 1.14.13.30
   13-hydroxy-alpha-tocotrienol + NADPH + O2 → 13-carboxy-alpha-tocotrienol + H+ + H2O + NADP+  (endoplasmic reticulum)
   Genes: CYP4F11
   Evidence: PMID 10191290, 11997390, 12368403

5. HMR_6432, EC 1.1.1.35, 1.3.3.6, 2.3.1.154, 2.3.1.16, 3.1.2.2, 4.2.1.17, 5.1.99.4, 6.2.1.-
   13-carboxy-alpha-tocotrienol + ATP + CoA + 3 H+ + H2O + NAD+ + O2 → 11-carboxy-alpha-tocotrienol + AMP + H2O2 + NADH + PPi + propanoyl-CoA  (mitochondria)
   Genes: ACAA1 or HSD17B10 or HADHA or ACOX3 or ACOT7 or ACOT8 or ACOT2 or ECHS1 or SLC27A1 or HSD17B4 or HADHB or HADH or SLC27A2 or AASDH or ACOX1 or ACSF2 or SLC27A4 or ACAA2 or ACSF3 or ACOT1 or AMACR

6. HMR_6433, EC 1.1.1.35, 1.3.1.34, 1.3.3.6, 2.3.1.16, 3.1.2.2, 3.1.2.27, 4.2.1.17, 5.1.99.4, 5.3.3.8, 6.2.1.-
   11-carboxy-alpha-tocotrienol + ATP + CoA + H+ + H2O + NAD+ + O2 → 9-carboxy-alpha-tocotrienol + acetyl-CoA + AMP + H2O2 + NADH + PPi  (mitochondria)
   Genes: ACAA1 or HSD17B10 or HADHA or ACOX3 or ACOT7 or ACOT8 or DECR1 or ACOT2 or ECHS1 or SLC27A1 or HSD17B4 or HADHB or HADH or SLC27A2 or AASDH or ACOX1 or ACSF2 or SLC27A4 or ACAA2 or ECI1 or ACSF3 or ACOT1 or ECI2 or AMACR or DECR2

7. HMR_6434
   9-carboxy-alpha-tocotrienol + ATP + CoA + 3 H+ + H2O + NAD+ + O2 → 7-carboxy-alpha-tocotrienol + AMP + H2O2 + NADH + PPi + propanoyl-CoA  (mitochondria)

8. HMR_6435, EC 1.1.1.35, 1.3.1.34, 1.3.3.6, 2.3.1.16, 3.1.2.2, 3.1.2.27, 4.2.1.17, 5.1.99.4, 5.3.3.8, 6.2.1.-
   7-carboxy-alpha-tocotrienol + ATP + CoA + 3 H+ + H2O + NAD+ + O2 → 5-carboxy-alpha-chromanol + acetyl-CoA + AMP + H2O2 + NADH + PPi  (mitochondria)
   Genes: ACAA1 or HSD17B10 or HADHA or ACOX3 or ACOT7 or ACOT8 or DECR1 or ACOT2 or ECHS1 or SLC27A1 or HSD17B4 or HADHB or HADH or SLC27A2 or AASDH or ACOX1 or ACSF2 or SLC27A4 or ACAA2 or ECI1 or ACSF3 or ACOT1 or ECI2 or AMACR or DECR2

9. HMR_6436, EC 1.1.1.35, 1.3.3.6, 2.3.1.154, 2.3.1.16, 3.1.2.2, 4.2.1.17, 5.1.99.4, 6.2.1.-
   5-carboxy-alpha-chromanol + ATP + CoA + H+ + H2O + NAD+ + O2 → 3-carboxy-alpha-chromanol + AMP + H2O2 + NADH + PPi + propanoyl-CoA  (mitochondria)
   Genes: ACAA1 or HSD17B10 or HADHA or ACOX3 or ACOT7 or ACOT8 or ACOT2 or ECHS1 or SLC27A1 or HSD17B4 or HADHB or HADH or SLC27A2 or AASDH or ACOX1 or ACSF2 or SLC27A4 or ACAA2 or ACSF3 or ACOT1 or AMACR

10. HMR_6441, EC 1.14.13.30
   gamma-tocotrienol + H+ + NADPH + O2 → 13-hydroxy-gamma-tocotrienol + H2O + NADP+  (cytosol)
   Genes: CYP4F11
   Evidence: PMID 11997390, 10191290, 12368403

11. HMR_6443, EC 1.14.13.30
   13-hydroxy-gamma-tocotrienol + NADPH + O2 → 13-carboxy-gamma-tocotrienol + H+ + H2O + NADP+  (cytosol)
   Genes: CYP4F11
   Evidence: PMID 11997390, 10191290, 12368403

12. HMR_6442, EC 1.14.13.30
   gamma-tocotrienol + H+ + NADPH + O2 → 13-hydroxy-gamma-tocotrienol + H2O + NADP+  (endoplasmic reticulum)
   Genes: CYP4F11
   Evidence: PMID 11997390, 10191290, 12368403

13. HMR_6444, EC 1.14.13.30
   13-hydroxy-gamma-tocotrienol + NADPH + O2 → 13-carboxy-gamma-tocotrienol + H+ + H2O + NADP+  (endoplasmic reticulum)
   Genes: CYP4F11
   Evidence: PMID 11997390, 10191290, 12368403

14. HMR_6447
   13-carboxy-gamma-tocotrienol + ATP + CoA + 3 H+ + H2O + NAD+ + O2 → 11-carboxy-gamma-tocotrienol + AMP + H2O2 + NADH + PPi + propanoyl-CoA  (mitochondria)

15. HMR_6448, EC 1.1.1.35, 1.3.1.34, 1.3.3.6, 2.3.1.16, 3.1.2.2, 3.1.2.27, 4.2.1.17, 5.1.99.4, 5.3.3.8, 6.2.1.-
   11-carboxy-gamma-tocotrienol + ATP + CoA + H+ + H2O + NAD+ + O2 → 9-carboxy-gamma-tocotrienol + acetyl-CoA + AMP + H2O2 + NADH + PPi  (mitochondria)
   Genes: ACAA1 or HSD17B10 or HADHA or ACOX3 or ACOT7 or ACOT8 or DECR1 or ACOT2 or ECHS1 or SLC27A1 or HSD17B4 or HADHB or HADH or SLC27A2 or AASDH or ACOX1 or ACSF2 or SLC27A4 or ACAA2 or ECI1 or ACSF3 or ACOT1 or ECI2 or AMACR or DECR2

16. HMR_6450, EC 1.1.1.35, 1.3.3.6, 2.3.1.154, 2.3.1.16, 3.1.2.2, 4.2.1.17, 5.1.99.4, 6.2.1.-
   9-carboxy-gamma-tocotrienol + ATP + CoA + 3 H+ + H2O + NAD+ + O2 → 7-carboxy-gamma-tocotrienol + AMP + H2O2 + NADH + PPi + propanoyl-CoA  (mitochondria)
   Genes: ACAA1 or HSD17B10 or HADHA or ACOX3 or ACOT7 or ACOT8 or ACOT2 or ECHS1 or SLC27A1 or HSD17B4 or HADHB or HADH or SLC27A2 or AASDH or ACOX1 or ACSF2 or SLC27A4 or ACAA2 or ACSF3 or ACOT1 or AMACR

17. HMR_6451, EC 1.1.1.35, 1.3.1.34, 1.3.3.6, 2.3.1.16, 3.1.2.2, 3.1.2.27, 4.2.1.17, 5.1.99.4, 5.3.3.8, 6.2.1.-
   7-carboxy-gamma-tocotrienol + ATP + CoA + 3 H+ + H2O + NAD+ + O2 → 5-carboxy-gamma-chromanol + acetyl-CoA + AMP + H2O2 + NADH + PPi  (mitochondria)
   Genes: ACAA1 or HSD17B10 or HADHA or ACOX3 or ACOT7 or ACOT8 or DECR1 or ACOT2 or ECHS1 or SLC27A1 or HSD17B4 or HADHB or HADH or SLC27A2 or AASDH or ACOX1 or ACSF2 or SLC27A4 or ACAA2 or ECI1 or ACSF3 or ACOT1 or ECI2 or AMACR or DECR2

18. HMR_6453, EC 1.1.1.35, 1.3.3.6, 2.3.1.154, 2.3.1.16, 3.1.2.2, 4.2.1.17, 5.1.99.4, 6.2.1.-
   5-carboxy-gamma-chromanol + ATP + CoA + H+ + H2O + NAD+ + O2 → AMP + gamma-carboxyethyl-hydroxychroman + H2O2 + NADH + PPi + propanoyl-CoA  (mitochondria)
   Genes: ACAA1 or HSD17B10 or HADHA or ACOX3 or ACOT7 or ACOT8 or ACOT2 or ECHS1 or SLC27A1 or HSD17B4 or HADHB or HADH or SLC27A2 or AASDH or ACOX1 or ACSF2 or SLC27A4 or ACAA2 or ACSF3 or ACOT1 or AMACR

19. HMR_6464, EC 1.14.13.30
   gamma-tocopherol + H+ + NADPH + O2 → 13-hydroxy-gamma-tocopherol + H2O + NADP+  (cytosol)
   Genes: CYP4F11
   Evidence: PMID 11997390

20. HMR_6466, EC 1.14.13.30
   13-hydroxy-gamma-tocopherol + NADPH + O2 → 13-carboxy-gamma-tocopherol + H+ + H2O + NADP+  (cytosol)
   Genes: CYP4F11
   Evidence: PMID 11997390

21. HMR_6465, EC 1.14.13.30
   gamma-tocopherol + H+ + NADPH + O2 → 13-hydroxy-gamma-tocopherol + H2O + NADP+  (endoplasmic reticulum)
   Genes: CYP4F11
   Evidence: PMID 11997390

22. HMR_6467, EC 1.14.13.30
   13-hydroxy-gamma-tocopherol + NADPH + O2 → 13-carboxy-gamma-tocopherol + H+ + H2O + NADP+  (endoplasmic reticulum)
   Genes: CYP4F11
   Evidence: PMID 11997390

23. HMR_6470
   13-carboxy-gamma-tocopherol + ATP + CoA + H+ + H2O + NAD+ + O2 → 11-carboxy-gamma-chromanol + AMP + H2O2 + NADH + PPi + propanoyl-CoA  (mitochondria)

24. HMR_6471, EC 1.1.1.35, 1.3.3.6, 2.3.1.154, 2.3.1.16, 3.1.2.2, 4.2.1.17, 5.1.99.4, 6.2.1.-
   11-carboxy-gamma-chromanol + ATP + CoA + H+ + H2O + NAD+ + O2 → 9-carboxy-gamma-chromanol + acetyl-CoA + AMP + H2O2 + NADH + PPi  (mitochondria)
   Genes: ACAA1 or HSD17B10 or HADHA or ACOX3 or ACOT7 or ACOT8 or ACOT2 or ECHS1 or SLC27A1 or HSD17B4 or HADHB or HADH or SLC27A2 or AASDH or ACOX1 or ACSF2 or SLC27A4 or ACAA2 or ACSF3 or ACOT1 or AMACR

25. HMR_6472, EC 1.1.1.35, 1.3.3.6, 2.3.1.154, 2.3.1.16, 3.1.2.2, 4.2.1.17, 5.1.99.4, 6.2.1.-
   9-carboxy-gamma-chromanol + ATP + CoA + H+ + H2O + NAD+ + O2 → 7-carboxy-gamma-chromanol + AMP + H2O2 + NADH + PPi + propanoyl-CoA  (mitochondria)
   Genes: ACAA1 or HSD17B10 or HADHA or ACOX3 or ACOT7 or ACOT8 or ACOT2 or ECHS1 or SLC27A1 or HSD17B4 or HADHB or HADH or SLC27A2 or AASDH or ACOX1 or ACSF2 or SLC27A4 or ACAA2 or ACSF3 or ACOT1 or AMACR

26. HMR_6473, EC 1.1.1.35, 1.3.3.6, 2.3.1.154, 2.3.1.16, 3.1.2.2, 4.2.1.17, 5.1.99.4, 6.2.1.-
   7-carboxy-gamma-chromanol + ATP + CoA + H+ + H2O + NAD+ + O2 → 5-carboxy-gamma-chromanol + acetyl-CoA + AMP + H2O2 + NADH + PPi  (mitochondria)
   Genes: ACAA1 or HSD17B10 or HADHA or ACOX3 or ACOT7 or ACOT8 or ACOT2 or ECHS1 or SLC27A1 or HSD17B4 or HADHB or HADH or SLC27A2 or AASDH or ACOX1 or ACSF2 or SLC27A4 or ACAA2 or ACSF3 or ACOT1 or AMACR

27. HMR_6476, EC 1.14.13.30
   alpha-tocopherol + H+ + NADPH + O2 → 13-hydroxy-alpha-tocopherol + H2O + NADP+  (cytosol)
   Genes: CYP4F11
   Evidence: PMID 11997390

28. HMR_6478, EC 1.14.13.30
   13-hydroxy-alpha-tocopherol + NADPH + O2 → 13-carboxy-alpha-tocopherol + H+ + H2O + NADP+  (cytosol)
   Genes: CYP4F11
   Evidence: PMID 11997390

29. HMR_6477, EC 1.14.13.30
   alpha-tocopherol + H+ + NADPH + O2 → 13-hydroxy-alpha-tocopherol + H2O + NADP+  (endoplasmic reticulum)
   Genes: CYP4F11
   Evidence: PMID 11997390

30. HMR_6479, EC 1.14.13.30
   13-hydroxy-alpha-tocopherol + NADPH + O2 → 13-carboxy-alpha-tocopherol + H+ + H2O + NADP+  (endoplasmic reticulum)
   Genes: CYP4F11
   Evidence: PMID 11997390

31. HMR_6482
   13-carboxy-alpha-tocopherol + ATP + CoA + H+ + H2O + NAD+ + O2 → 11-carboxy-alpha-chromanol + AMP + H2O2 + NADH + PPi + propanoyl-CoA  (mitochondria)

32. HMR_6484, EC 1.1.1.35, 1.3.3.6, 2.3.1.154, 2.3.1.16, 3.1.2.2, 4.2.1.17, 5.1.99.4, 6.2.1.-
   11-carboxy-alpha-chromanol + ATP + CoA + H+ + H2O + NAD+ + O2 → 9-carboxy-alpha-chromanol + acetyl-CoA + AMP + H2O2 + NADH + PPi  (mitochondria)
   Genes: ACAA1 or HSD17B10 or HADHA or ACOX3 or ACOT7 or ACOT8 or ACOT2 or ECHS1 or SLC27A1 or HSD17B4 or HADHB or HADH or SLC27A2 or AASDH or ACOX1 or ACSF2 or SLC27A4 or ACAA2 or ACSF3 or ACOT1 or AMACR

33. HMR_6486, EC 1.1.1.35, 1.3.3.6, 2.3.1.154, 2.3.1.16, 3.1.2.2, 4.2.1.17, 5.1.99.4, 6.2.1.-
   9-carboxy-alpha-chromanol + ATP + CoA + H+ + H2O + NAD+ + O2 → 7-carboxy-alpha-chromanol + AMP + H2O2 + NADH + PPi + propanoyl-CoA  (mitochondria)
   Genes: ACAA1 or HSD17B10 or HADHA or ACOX3 or ACOT7 or ACOT8 or ACOT2 or ECHS1 or SLC27A1 or HSD17B4 or HADHB or HADH or SLC27A2 or AASDH or ACOX1 or ACSF2 or SLC27A4 or ACAA2 or ACSF3 or ACOT1 or AMACR

34. HMR_6488
   7-carboxy-alpha-chromanol + ATP + CoA + H+ + H2O + NAD+ + O2 → 5-carboxy-alpha-chromanol + acetyl-CoA + AMP + H2O2 + NADH + PPi  (mitochondria)

35. HMR_6490, EC 2.4.1.17
   gamma-carboxyethyl-hydroxychroman + UDP-glucuronate → gamma-CEHC-glucuronide + UDP  (cytosol)
   Genes: UGT2B7
   Evidence: PMID 10191290

36. HMR_6492, EC 3.2.1.31
   gamma-CEHC-glucuronide + H2O ⇌ gamma-carboxyethyl-hydroxychroman + glucuronate + H+  (cytosol)
   Genes: GUSB
   Evidence: PMID 10191290

37. HMR_6495, EC 2.4.1.17
   3-carboxy-alpha-chromanol + UDP-glucuronate → alpha-CEHC-glucuronide + UDP  (cytosol)
   Genes: UGT2B7
   Evidence: PMID 10191290

38. HMR_6496, EC 3.2.1.31
   alpha-CEHC-glucuronide + H2O → 3-carboxy-alpha-chromanol + glucuronate + H+  (cytosol)
   Genes: GUSB
   Evidence: PMID 10191290, 11818531, 11087858, 10690708